A KEGG organism pathway
Organism: Pseudopropionibacterium propionicum (Prokaryotes > Bacteria > Actinomycetota > Arachnia)
The steps and any description are KEGG's general ones. This genome's genes are matched to them by orthology.

[Reactions]
- Hydrogen sulfide => L-Cysteine. O-Acetyl-L-serine + Hydrogen sulfide <=> L-Cysteine + Acetate (R00897, EC 2.5.1.47). Catalysed by cysteine synthase: cysK (HMPREF9154_2131).

The pathway described above: Sulfur cycle - Pseudopropionibacterium propionicum
KEGG pathway ppc01320
Class: Pathway map

[Modules complete in this genome]
- Cysteine biosynthesis, serine => cysteine (M00021)
